Pathway: Vitamin B6 metabolism - Psychrobacter sp. SC65A.3
KEGG pathway psye00750
Organism: Psychrobacter sp. SC65A.3 (Prokaryotes > Bacteria > other Gammaproteobacteria > Psychrobacter)
Genes are placed on KEGG's reference pathway by orthology. The organism may not use every step.
Only part of this genome's gene assignments is listed here.
Class: Metabolism > Metabolism of cofactors and vitamins

Reactions
O-Phospho-4-hydroxy-L-threonine => 2-Amino-3-oxo-4-phosphonooxybutyrate. O-Phospho-4-hydroxy-L-threonine + NAD+ <=> 2-Amino-3-oxo-4-phosphonooxybutyrate + NADH + H+ (R05681, EC 1.1.1.262). Catalysed by 4-hydroxythreonine-4-phosphate dehydrogenase: pdxA (SC65A3_01136).
2-Amino-3-oxo-4-phosphonooxybutyrate => 3-Amino-2-oxopropyl phosphate. 2-Amino-3-oxo-4-phosphonooxybutyrate <=> 3-Amino-2-oxopropyl phosphate + CO2 (R07406, EC 1.1.1.262). Catalysed by 4-hydroxythreonine-4-phosphate dehydrogenase: pdxA.
